AGORA2 Escherichia coli KTE4: Vitamin B12 metabolism
Organism: Escherichia coli KTE4
20 reactions and 10 genes.

reaction | equation | compartment | EC | gene rule | PMID
adenosylcobinamide-phosphate synthase | adenosyl-cobyric acid + 1-Aminopropan-2-ol + ATP => Adenosyl cobinamide + ADP + proton + hydrogenphosphate | cytosol | 6.3.1.10 | 1169325.3.1424.peg | -
Adenosyl cobinamide kinase | Adenosyl cobinamide + ATP => Adenosyl cobinamide phosphate + ADP + proton | cytosol | 2.7.1.156 | WP_000951841.1 or WCC_RS21835 | -
Adenosyl cobinamide phosphate guanyltransferase | Adenosyl cobinamide phosphate + GTP + proton => Adenosine-GDP-cobinamide + Diphosphate | cytosol | 2.7.1.156 | - | -
Adenosylcobalamin 5-phosphate synthase | Adenosine-GDP-cobinamide + N1-(alpha-D-ribosyl)-5,6-dimethylbenzimidazole => Adenosylcobalamin + GMP + proton | cytosol | 3.1.3.73 | - | -
cob(I)alamin adenosyltransferase | ATP + Cob(I)alamin + proton <=> Adenosylcobalamin + triphosphate(5-) | cytosol | 2.5.1.17 | - | -
Cobinamide adenyltransferase | ATP + Cobinamide + proton <=> Adenosyl cobinamide + triphosphate(5-) | cytosol | 2.5.1.17 | WCC_RS15620 | -
Adenosyl cobinamide kinase (GTP) | Adenosyl cobinamide + GTP => Adenosyl cobinamide phosphate + GDP + proton | cytosol | 2.7.1.156 | WP_000951841.1 or WCC_RS21835 | -
adenosylcobinamide-phosphate synthase | adenosyl-cobyric acid + D-1-Aminopropan-2-ol O-phosphate + ATP => Adenosyl cobinamide phosphate + ADP + proton + hydrogenphosphate | cytosol | 6.3.1.10 | 1169325.3.1424.peg | -
precorrin-4 C11-methyltransferase | S-Adenosyl-L-methionine + cobalt-precorrin 4 => S-Adenosyl-L-homocysteine + cobalt-precorrin 5 + proton | cytosol | 2.1.1.133 | - | -
S adenosyl L methionine precorrin 1 C methyltransferase | S-Adenosyl-L-methionine + Precorrin 1 <=> S-Adenosyl-L-homocysteine + dihydrosirohydrochlorin | cytosol | - | WCC_RS05245 | -
S adenosyl L methionine uroporphyrinogen III C methyltransferase | S-Adenosyl-L-methionine + Uroporphyrinogen III <=> S-Adenosyl-L-homocysteine + proton + Precorrin 1 | cytosol | - | WCC_RS05245 | -
sirohydrochlorin dehydrogenase (NAD) | dihydrosirohydrochlorin + Nicotinamide adenine dinucleotide => proton + Nicotinamide adenine dinucleotide - reduced + sirohydrochlorin | cytosol | 1.3.1.76, 2.1.1.107 | 1169325.3.3891_1.peg or 1169325.3.3891_1.peg | -
sirohydrochlorin ferrochelatase | Fe2+ + sirohydrochlorin => 3 proton + Siroheme | cytosol | 2.1.1.107, 1.3.1.76, 4.99.1.4 | WCC_RS05245 | -
precorrin-5 C1-methyltransferase | S-Adenosyl-L-methionine + cobalt-precorrin 5 + Water => Acetaldehyde + S-Adenosyl-L-homocysteine + cobalt-precorrin 6 + proton | cytosol | 2.1.1.- | - | -
Oxygen Independent coproporphyrinogen-III oxidase | 2 S-Adenosyl-L-methionine + Coproporphyrinogen III => 2 Carbon dioxide + 2 5-Deoxyadenosine + 2 L-methionine + Protoporphyrinogen IX | cytosol | 1.3.99.22 | WCC_RS02675 | -
protoporphyrinogen oxidase (anaerobic) | 3 Fumarate + Protoporphyrinogen IX => Protoporphyrin + 3 Succinate | cytosol | 1.3.3.4 | WCC_RS02740 | -
cob(II)yrinic acid a,c-diamide reductase | 2 Cob(II)yrinate a,c diamide + Nicotinamide adenine dinucleotide - reduced => 2 Cob(I)yrinate a,c diamide + proton + Nicotinamide adenine dinucleotide | cytosol | 1.16.8.1 | - | -
cob(I)yrinic acid a,c-diamide adenosyltransferase | ATP + Cob(I)yrinate a,c diamide + proton => Adenosyl cobyrinate diamide + triphosphate(5-) | cytosol | 2.5.1.17 | 1169325.3.1704_31.peg | -
L threonine kinase | ATP + L-threonine => ADP + proton + L-Threonine O-3-phosphate | cytosol | 2.7.1.177 | - | -
alpha-ribazole 5-phosphate phosphatase | N1-(5-Phospho-alpha-D-ribosyl)-5,6-dimethylbenzimidazole + Water => hydrogenphosphate + N1-(alpha-D-ribosyl)-5,6-dimethylbenzimidazole | cytosol | 3.1.3.- | WCC_RS19235 | -